Path2Models BMID000000140293: Thiamine metabolism
Organism: Cellvibrio japonicus (strain Ueda107)
12 reactions and 14 genes.
The model assigns no subsystems; reactions are grouped by the KEGG pathway of their KEGG reaction, so a group may be only a fragment of its pathway. Arrows are two-way because the pipeline did not curate directions.

- 2-iminoacetate <-> glycine in the intracellular. glycine oxidase (EC 1.4.3.19), encoded by CJA_2106.
- L-cysteine zwitterion + [Enzyme]-cysteine <-> L-alanine zwitterion + [Enzyme]-S-sulfanylcysteine in the intracellular. L-cysteine:[ThiI] sulfurtransferase (EC 2.8.1.7), encoded by CJA_1466 or CJA_1470 or CJA_2234.
- [Enzyme]-S-sulfanylcysteine + C15813 <-> C15814 in the intracellular. R07461, encoded by CJA_3531.
- 2-Methyl-4-amino-5-hydroxymethylpyrimidine diphosphate + ADP <-> ATP + 4-amino-2-methyl-5-phosphonatomethylpyrimidine(2-) in the intracellular. ATP:4-amino-2-methyl-5-phosphomethylpyrimidine phosphotransferase (EC 2.7.4.7), encoded by CJA_2910 or MetaCyc_GHIT_2901_MONOMER.
- H(+) + ADP + 4-amino-2-methyl-5-phosphonatomethylpyrimidine(2-) <-> ATP + 4-amino-5-hydroxymethyl-2-methylpyrimidine in the intracellular. ATP:4-amino-5-hydroxymethyl-2-methylpyrimidine 5-phosphotransferase (EC 2.7.1.49), encoded by CJA_2910 or MetaCyc_GHIT_2901_MONOMER.
- 4-amino-5-hydroxymethyl-2-methylpyrimidine <-> 5-amino-1-(5-phosphonato-D-ribosyl)imidazol-3-ium in the intracellular. R03472, encoded by CJA_2909.
- H(+) + 2-Methyl-4-amino-5-hydroxymethylpyrimidine diphosphate + 4-methyl-5-(2-phosphonatooxyethyl)thiazole(2-) <-> diphosphate(3-) + thiamine(1+) monophosphate(2-) in the intracellular. 2-methyl-4-amino-5-hydroxymethylpyrimidine-diphosphate:4-methyl-5-(2-phosphoethyl)-thiazole 2-methyl-4-aminopyridine-5-methenyltransferase (EC 2.5.1.3), encoded by CJA_0881 or MetaCyc_GHIT_881_MONOMER.
- ATP + thiamine(1+) monophosphate(2-) <-> ADP + Thiamine diphosphate in the intracellular. ATP:thiamin-phosphate phosphotransferase (EC 2.7.4.16), encoded by CJA_2692 or MetaCyc_GHIT_2683_MONOMER.
- H2O + Thiamine diphosphate <-> H(+) + thiamine(1+) monophosphate(2-) + phosphate in the intracellular. Thiamin diphosphate phosphohydrolase (EC 3.6.1.15), encoded by CJA_2692.
- H(+) + pyruvate + D-glyceraldehyde 3-phosphate <-> CO(2) + 1-deoxy-D-xylulose 5-phosphate(2-) in the intracellular. 1-Deoxy-D-xylulose-5-phosphate pyruvate-lyase (carboxylating) (EC 2.2.1.7), encoded by CJA_3336 or MetaCyc_GHIT_3325_MONOMER.
- H(+) + ADP + 4-methyl-5-(2-phosphonatooxyethyl)thiazole(2-) <-> ATP + 5-(2-hydroxyethyl)-4-methylthiazole in the intracellular. ATP:4-methyl-5-(2-hydroxyethyl)-thiazole 2-phosphotransferase (EC 2.7.1.50), encoded by MetaCyc_GHIT_881_MONOMER.
- 2-(2-carboxy-4-methylthiazol-5-yl)ethyl phosphate <-> (R,Z)- 2-(2-carboxy-4-methylthiazol-5(2H)-ylidene)ethyl phosphate in the intracellular. 2-(2-carboxy-4-methylthiazol-5-yl)ethyl phosphate isomerase (EC 5.3.99.10), no gene assigned.